One subsystem of GCA_000018045.1 (dienerlab/2026_strain_course), a genome-scale metabolic model of an organism or community that the file does not name: 7 reactions and 3 genes.

- D-Glucose ⇌ D-Fructose in the cytosol. D-glucose aldose-ketose-isomerase (EC 5.3.1.5), encoded by CP000822_1_4167.
- beta-D-Glucose ⇌ D-Fructose in the cytosol. D-glucose aldose-ketose-isomerase (EC 5.3.1.5), encoded by CP000822_1_4167.
- ALPHA-D-GLUCOSE ⇌ D-Fructose in the cytosol. alpha-D-Glucose aldose-ketose-isomerase (EC 5.3.1.5), encoded by CP000822_1_4167.
- Xylose ⇌ D-Lyxulose in the cytosol. D-xylose aldose-ketose-isomerase (EC 5.3.1.5), encoded by CP000822_1_4167.
- ATP + D-Lyxulose → H+ + ADP + D-Xylulose5-phosphate in the cytosol. ATP:D-xylulose 5-phosphotransferase (EC 2.7.1.17), encoded by CP000822_1_4166 or CP000822_1_581.
- alpha-D-Xylose ⇌ D-Lyxulose in the cytosol. D-xylose aldose-ketose-isomerase (EC 5.3.1.5), encoded by CP000822_1_4167.
- beta-D-Xylose ⇌ D-Lyxulose in the cytosol. D-xylose aldose-ketose-isomerase (EC 5.3.1.5), encoded by CP000822_1_4167.

Genes: CP000822_1_4167, CP000822_1_4166, CP000822_1_581

Subsystem: D-xylose degradation I